Pathway: Biotin metabolism - Actinobacillus pleuropneumoniae JL03 (serotype 3)
KEGG pathway apj00780
Organism: Actinobacillus pleuropneumoniae JL03 (serotype 3) (Prokaryotes > Bacteria > other Gammaproteobacteria > Actinobacillus)
Genes are placed on KEGG's reference pathway by orthology. The organism may not use every step.
Class: Metabolism > Metabolism of cofactors and vitamins

Pimeloyl-ACP biosynthesis, BioC-BioH pathway, malonyl-ACP => pimeloyl-ACP (module M00572, complete in this genome):
Step 1: Malonyl-[acyl-carrier protein] => Malonyl-[acp] methyl ester. S-Adenosyl-L-methionine + Malonyl-[acyl-carrier protein] <=> S-Adenosyl-L-homocysteine + Malonyl-[acp] methyl ester (R09543, EC 2.1.1.197). Catalysed by malonyl-CoA O-methyltransferase: bioC (APJL_0949).
Step 2: Malonyl-[acp] methyl ester => 3-Ketoglutaryl-[acp] methyl ester. Malonyl-[acp] methyl ester + Malonyl-[acyl-carrier protein] <=> 3-Ketoglutaryl-[acp] methyl ester + CO2 + Acyl-carrier protein (R10115, EC 2.3.1.41). Catalysed by 3-oxoacyl-[acyl-carrier-protein] synthase I: fabB (APJL_1073).
Step 3: 3-Ketoglutaryl-[acp] methyl ester => 3-Hydroxyglutaryl-[acp] methyl ester. 3-Ketoglutaryl-[acp] methyl ester + NADPH + H+ <=> 3-Hydroxyglutaryl-[acp] methyl ester + NADP+ (R10116, EC 1.1.1.100). Catalysed by 3-oxoacyl-[acyl-carrier protein] reductase: fabG (APJL_2040).
Step 4: 3-Hydroxyglutaryl-[acp] methyl ester => Enoylglutaryl-[acp] methyl ester. 3-Hydroxyglutaryl-[acp] methyl ester <=> Enoylglutaryl-[acp] methyl ester + H2O (R10117, EC 4.2.1.59). Catalysed by 3-hydroxyacyl-[acyl-carrier-protein] dehydratase: fabZ (APJL_0432).
Step 5: Enoylglutaryl-[acp] methyl ester => Glutaryl-[acp] methyl ester. Enoylglutaryl-[acp] methyl ester + NADPH + H+ <=> Glutaryl-[acp] methyl ester + NADP+ (R10118, EC 1.3.1.10). Catalysed by enoyl-[acyl-carrier protein] reductase I: fabI (APJL_0756).
Step 6: Glutaryl-[acp] methyl ester => 3-Ketopimeloyl-[acp] methyl ester. Glutaryl-[acp] methyl ester + Malonyl-[acyl-carrier protein] <=> 3-Ketopimeloyl-[acp] methyl ester + CO2 + Acyl-carrier protein (R10119, EC 2.3.1.41). Catalysed by 3-oxoacyl-[acyl-carrier-protein] synthase I: fabB.
Step 7: 3-Ketopimeloyl-[acp] methyl ester => 3-Hydroxypimeloyl-[acp] methyl ester. 3-Ketopimeloyl-[acp] methyl ester + NADPH + H+ <=> 3-Hydroxypimeloyl-[acp] methyl ester + NADP+ (R10120, EC 1.1.1.100). Catalysed by 3-oxoacyl-[acyl-carrier protein] reductase: fabG.
Step 8: 3-Hydroxypimeloyl-[acp] methyl ester => Enoylpimeloyl-[acp] methyl ester. 3-Hydroxypimeloyl-[acp] methyl ester <=> Enoylpimeloyl-[acp] methyl ester + H2O (R10121, EC 4.2.1.59). Catalysed by 3-hydroxyacyl-[acyl-carrier-protein] dehydratase: fabZ.
Step 9: Enoylpimeloyl-[acp] methyl ester => Pimeloyl-[acyl-carrier protein] methyl ester. Enoylpimeloyl-[acp] methyl ester + NADPH + H+ <=> Pimeloyl-[acyl-carrier protein] methyl ester + NADP+ (R10122, EC 1.3.1.10). Catalysed by enoyl-[acyl-carrier protein] reductase I: fabI.
Step 10: Pimeloyl-[acyl-carrier protein] methyl ester => Pimeloyl-[acyl-carrier protein]. Pimeloyl-[acyl-carrier protein] methyl ester + H2O <=> Pimeloyl-[acyl-carrier protein] + Methanol (R09725, EC 3.1.1.85). Catalysed by pimeloyl-[acyl-carrier protein] methyl ester esterase: APJL_0950.

Biotin biosynthesis, pimeloyl-ACP/CoA => biotin (module M00123, complete in this genome):
Step 1: Pimeloyl-[acyl-carrier protein] => 8-Amino-7-oxononanoate. Pimeloyl-[acyl-carrier protein] + L-Alanine <=> 8-Amino-7-oxononanoate + Acyl-carrier protein + CO2 (R10124, EC 2.3.1.47). Catalysed by 8-amino-7-oxononanoate synthase: bioF (APJL_0951).
Step 2: New starting compound: Pimeloyl-CoA => 8-Amino-7-oxononanoate. Pimeloyl-CoA + L-Alanine <=> 8-Amino-7-oxononanoate + CoA + CO2 (R03210, EC 2.3.1.47). Catalysed by 8-amino-7-oxononanoate synthase: bioF.
Step 3: 8-Amino-7-oxononanoate => 7,8-Diaminononanoate. S-Adenosyl-L-methionine + 8-Amino-7-oxononanoate <=> S-Adenosyl-4-methylthio-2-oxobutanoate + 7,8-Diaminononanoate (R03231, EC 2.6.1.62). Catalysed by adenosylmethionine---8-amino-7-oxononanoate aminotransferase: bioA (APJL_0952).
Step 4: 7,8-Diaminononanoate => Dethiobiotin. ATP + 7,8-Diaminononanoate + CO2 <=> ADP + Orthophosphate + Dethiobiotin (R03182, EC 6.3.3.3). Catalysed by dethiobiotin synthetase: bioD1 (APJL_0609), bioD2 (APJL_0948).
Step 5: Dethiobiotin => Biotin. Dethiobiotin + Sulfur donor + 2 S-Adenosyl-L-methionine + 2 e- + 2 H+ <=> Biotin + 2 L-Methionine + 2 5'-Deoxyadenosine (R01078, EC 2.8.1.6). Catalysed by biotin synthase: bioB (APJL_0118).

Further reactions:
8-Amino-7-(carboxyamino)nonanoate => Dethiobiotin. 8-Amino-7-(carboxyamino)nonanoate + ATP <=> Dethiobiotin + ADP + Orthophosphate (R12934, EC 6.3.3.3). Catalysed by dethiobiotin synthetase: bioD1, bioD2.
Biotin => Biotinyl-5'-AMP. ATP + Biotin <=> Diphosphate + Biotinyl-5'-AMP (R01074, EC 6.3.4.15). Catalysed by BirA family transcriptional regulator, biotin operon repressor / biotin---[acetyl-CoA-carboxylase] ligase: birA (APJL_1892).
Biotinyl-5'-AMP => Holo-[carboxylase]. Biotinyl-5'-AMP + Apo-[carboxylase] <=> AMP + Holo-[carboxylase] (R05145, EC 6.3.4.15). Catalysed by BirA family transcriptional regulator, biotin operon repressor / biotin---[acetyl-CoA-carboxylase] ligase: birA.

Modules complete in this genome:
Biotin biosynthesis, pimeloyl-ACP/CoA => biotin (M00123)
Pimeloyl-ACP biosynthesis, BioC-BioH pathway, malonyl-ACP => pimeloyl-ACP (M00572)
